Cardiolipin Biosynthesis CL(14:1(11Z)/14:1(9Z)/15:1(11Z)/25:0) (SMP0008695, PW009553)

Organism: Saccharomyces cerevisiae
Category: Metabolite Pathway / Metabolic

Description
The biosynthesis of cardiolipin (CL) begins in the endoplasmic reticulum. Glycerone phosphate interacts with an NADPH resulting in the release of NADP and glycerol 3-phosphate. Glycerol 3-phosphate reacts with glycerol-3-phosphate O-acyltransferase resulting in the release of 1-acyl-sn-glycerol 3-phosphate (lysophosphatidic acid or LysoPA). The resulting compound reacts with an acyl-CoA via lysophosphatidate acyltransferase, resulting in the release of a phosphatidic acid (PA or 1,2-diacyl-sn-glycerol 3-phosphate). Phosphatidic acid is transported to the mitochondrial outer membrane. Once in, it gets transported into the mitochondrial inner membrane. The phosphatidic acid reacts with cytidine triphosphate through a phosphatidate cytidyltransferase resulting in the release of a CDP-diacylglycerol (CDP-DG). The resulting compound reacts with a glycerol 3-phosphate through a CDP-diacylglycerol-glycerol-3-phosphate 3-phosphatidyltransferase resulting in the release of cytidine monophosphate and phosphatidylglycerophosphate (PGP). PGP reacts with phosphatidylglycerophosphatase GEP4 resulting in the release of phosphatidylglycerol (PG). PG reacts with a CDP-DG through a cardiolipin synthase resulting in the release of CL and cytidine monophosphate. Cardiolipin remodelling begins with the removal of an acyl chain to form 1-monolysocardiolipin (1-MLCL) via the lipase Cld1p. This is followed by the enzyme Taz1p transferring an acyl chain from a phospholipid (e.g. phosphatidylcholine) to reform cardiolipin.

Proteins
Glycerol-3-phosphate O-acyltransferase 2 (GPT2, P36148); Glycerol-3-phosphate O-acyltransferase 1 (SCT1, P32784); acyl-CoA:lyso-phospholipid acyltransferase (ALE1, Q08548); Probable 1-acyl-sn-glycerol-3-phosphate acyltransferase (SLC1, P33333); Lipase 4 (TGL4, P36165); Lysophosphatidic acid:oleoyl-CoA acyltransferase 1 (LOA1, Q06508); Lipase 5 (TGL5, Q12043); CDP-diacylglycerol--glycerol-3-phosphate 3-phosphatidyltransferase (PGS1, P25578); Phosphatidate cytidylyltransferase, mitochondrial (TAM41, P53230); Phosphatidylglycerophosphatase GEP4, mitochondrial (GEP4, P38812); Protein UPS1, mitochondrial (UPS1, Q05776); Mitochondrial distribution and morphology protein 34 (MDM34, P53083); Phosphatidate cytidylyltransferase (CDS1, P38221); Mitochondrial distribution and morphology protein 35 (MDM35, O60200); Maintenance of mitochondrial morphology protein 1 (MMM1, P41800); Mitochondrial distribution and morphology protein 10 (MDM10, P18409); Mitochondrial distribution and morphology protein 12 (MDM12, Q92328); Cardiolipin synthase (CMP-forming) (CRD1, Q07560); lipase Cldp1 (CENPK1137D_3078, N1P9W4); transacylase Taz1p (CENPK1137D_1833, N1NWI7)

Metabolites
(2E)-Hexadecenoyl-CoA; 1-MLCL(0:0/16:0/16:0/16:0); 1-palmitoylglycerol 3-phosphate; 2-MLCL(16:0/16:0/16:0/0:0); CDP-DG(14:1(11Z)/14:1(9Z)); CDP-DG(15:1(11Z)/25:0); CL(14:1(11Z)/14:1(9Z)/15:1(11Z)/25:0); Coenzyme A; Cytidine monophosphate; Cytidine triphosphate; Glycerol 3-phosphate; Glycerone phosphate; Hydrogen Ion; NADP; NADPH; PA(14:1(11Z)/14:1(9Z)); PG(16:0/16:0); PGP(16:0/16:0); Palmityl-CoA; Phosphate; Pyrophosphate; Water

Reactions and transport
1. Hydrogen Ion + Glycerone phosphate + NADPH => NADP + Glycerol 3-phosphate
2. (2E)-Hexadecenoyl-CoA + Glycerol 3-phosphate => Coenzyme A + 1-palmitoylglycerol 3-phosphate; catalysed by Glycerol-3-phosphate O-acyltransferase (GPT2, SCT1)
3. Palmityl-CoA + 1-palmitoylglycerol 3-phosphate => Coenzyme A + PA(14:1(11Z)/14:1(9Z)); catalysed by oleoyl-CoA: lysophosphatidate acyltransferase (LOA1, ALE1, TGL4, SLC1, TGL5)
4. Transport: PA(14:1(11Z)/14:1(9Z)) [Mitochondrial Outer Membrane] => PA(14:1(11Z)/14:1(9Z)) [Inner Membrane]; transporter: Ups1/Mdm35p heterodimer (UPS1, MDM35)
5. Transport: PA(14:1(11Z)/14:1(9Z)) [Endoplasmic Reticulum] => PA(14:1(11Z)/14:1(9Z)) [Mitochondrial Outer Membrane]; transporter: ERMES COMPLEX (MMM1, MDM12, MDM10, MDM34)
6. PA(14:1(11Z)/14:1(9Z)) + Cytidine triphosphate + Hydrogen Ion => CDP-DG(14:1(11Z)/14:1(9Z)) + Pyrophosphate; catalysed by Phosphatidate cytidylyltransferase (CDS1, TAM41); EC 2.7.7.41
7. CDP-DG(14:1(11Z)/14:1(9Z)) + Glycerol 3-phosphate => Cytidine monophosphate + PGP(16:0/16:0) + Hydrogen Ion; catalysed by CDP-diacylglycerol--glycerol-3-phosphate 3-phosphatidyltransferase (PGS1); EC 2.7.8.5
8. Water + PGP(16:0/16:0) => PG(16:0/16:0) + Phosphate; catalysed by Phosphatidylglycerophosphatase GEP4, mitochondrial (GEP4); EC 3.1.3.27
9. PG(16:0/16:0) + CDP-DG(15:1(11Z)/25:0) => Cytidine monophosphate + Hydrogen Ion + CL(14:1(11Z)/14:1(9Z)/15:1(11Z)/25:0); catalysed by Cardiolipin synthase (CMP-forming) (CRD1); EC 2.7.8.41
10. CL(14:1(11Z)/14:1(9Z)/15:1(11Z)/25:0) => CL(14:1(11Z)/14:1(9Z)/15:1(11Z)/25:0) (the change is not specified)
11. CL(14:1(11Z)/14:1(9Z)/15:1(11Z)/25:0) => 1-MLCL(0:0/16:0/16:0/16:0); catalysed by lipase Cldp1 (CENPK1137D_3078)
12. 1-MLCL(0:0/16:0/16:0/16:0) => 2-MLCL(16:0/16:0/16:0/0:0)
13. 2-MLCL(16:0/16:0/16:0/0:0) => 2-MLCL(16:0/16:0/16:0/0:0) (the change is not specified)
14. 2-MLCL(16:0/16:0/16:0/0:0) => CL(14:1(11Z)/14:1(9Z)/15:1(11Z)/25:0); catalysed by transacylase Taz1p (CENPK1137D_1833)

References
PMID 8196651, PMID 7961476, PMID 15210723, PMID 7476212, PMID 8789261, PMID 9169874, PMID 11544256, PMID 8196765, PMID 24374639, PMID 7608137, PMID 1332308, PMID 8972579, PMID 8203164